AGORA 1.03 Bradyrhizobium japonicum USDA 6: Oxidative phosphorylation
Organism: Bradyrhizobium japonicum USDA 6
5 reactions and 22 genes.

reaction | equation | compartment | EC | gene rule | PMID
Cytochrome Cbb3 oxidase (Ubiquinol) | 4 H+ [cytosol] + 0.5 O2 [cytosol] + Ubiquinol-8 [cytosol] -> H2O [cytosol] + 4 H+ [extracellular space] + Ubiquinone-8 [cytosol] | several | - | (1037409.3.peg.152 and 1037409.3.peg.153 and 1037409.3.peg.154 and 1037409.3.peg.155) or (1037409.3.peg.7113 and 1037409.3.peg.7114 and 1037409.3.peg.7115 and 1037409.3.peg.7116) | -
cytochrome-c oxidase (2 protons) | 2 Ferrocytochrome C + 2 H+ + 0.5 O2 -> 2 Ferricytochrome c + H2O | cytosol | - | g.23376.CDS.6203 or g.23376.CDS.8736 or (g.23376.CDS.3706 or g.23376.CDS.7861) or g.23376.CDS.6486 or g.23376.CDS.6736 or g.23376.CDS.7955 or g.23376.CDS.5987 or g.23376.CDS.7836 or g.23376.CDS.6950 or g.23376.CDS.7433 or g.23376.CDS.8378 | -
cytochrome-c oxidase (H+/e- = 2) | 2 Ferrocytochrome C [cytosol] + 6 H+ [cytosol] + 0.5 O2 [cytosol] -> 2 Ferricytochrome c [cytosol] + H2O [cytosol] + 4 H+ [extracellular space] | several | 1.9.3.1 | g.23376.CDS.7955 and g.23376.CDS.8378 and unknown gene and g.23376.CDS.8736 | -
Cytochrome oxidase, proton pump (Menaquinol) | 4 H+ [cytosol] + Menaquinol 8 [cytosol] + 0.5 O2 [cytosol] -> H2O [cytosol] + 4 H+ [extracellular space] + Menaquinone 8 [cytosol] | several | - | (1037409.3.peg.152 and 1037409.3.peg.153 and 1037409.3.peg.154 and 1037409.3.peg.155) or (1037409.3.peg.7113 and 1037409.3.peg.7114 and 1037409.3.peg.7115 and 1037409.3.peg.7116) | -
Inorganic Diphosphatase | H2O + Diphosphate -> H+ + 2 phosphate | cytosol | 3.6.1.1 | g.23376.CDS.273 or g.23376.CDS.3787 | -

Genes: 1037409.3.peg.152, 1037409.3.peg.153, 1037409.3.peg.154, 1037409.3.peg.155, 1037409.3.peg.7113, 1037409.3.peg.7114, 1037409.3.peg.7115, 1037409.3.peg.7116, g.23376.CDS.6203, g.23376.CDS.8736, g.23376.CDS.3706, g.23376.CDS.7861, g.23376.CDS.6486, g.23376.CDS.6736, g.23376.CDS.7955, g.23376.CDS.5987, g.23376.CDS.7836, g.23376.CDS.6950, g.23376.CDS.7433, g.23376.CDS.8378, g.23376.CDS.273, g.23376.CDS.3787